One subsystem of Psychrobacter_sp__A36_bc80__testmultiplegenomes_RAST_fbamodel_SEED_model (TheMEMOLab/SalmonMicrobialGenomeAtlas_SMGA), a genome-scale metabolic model of Psychrobacter sp.: 15 reactions and 27 genes.
The model file names no subsystems; reactions are grouped by the subsystem or pathway that their identifiers have in BiGG, VMH, KEGG or MetaCyc, so a group may be only a fragment of its pathway.

reaction | equation | compartment | EC | gene rule | PMID
NADPH:NAD+ oxidoreductase (B-specific) | NAD + NADPH -> NADH + NADP | cytosol_0 | 1.6.1.1, 1.6.1.2, 1.6.1.3 | Psychrobacter_sp._A36_bc80__testmultiplegenomes.RAST.CDS.3709 or Psychrobacter_sp._A36_bc80__testmultiplegenomes.RAST.CDS.3186 or Psychrobacter_sp._A36_bc80__testmultiplegenomes.RAST.CDS.3710 or (Psychrobacter_sp._A36_bc80__testmultiplegenomes.RAST.CDS.3706 or Psychrobacter_sp._A36_bc80__testmultiplegenomes.RAST.CDS.3707 or Psychrobacter_sp._A36_bc80__testmultiplegenomes.RAST.CDS.3708) | -
ATP:NAD+ 2'-phosphotransferase | ATP + NAD <-> NADP + ADP + H+ | cytosol_0 | 2.7.1.23 | Psychrobacter_sp._A36_bc80__testmultiplegenomes.RAST.CDS.2021 or Psychrobacter_sp._A36_bc80__testmultiplegenomes.RAST.CDS.2020 | -
NAD+ phosphohydrolase | H2O + NAD -> AMP + 2 H+ + Nicotinamide ribonucleotide | cytosol_0 | 3.6.1.22, 3.6.1.9 | Psychrobacter_sp._A36_bc80__testmultiplegenomes.RAST.CDS.2198 | -
Nicotinamide ribonucleotide phosphohydrolase | H2O + Nicotinamide ribonucleotide -> Phosphate + N-Ribosylnicotinamide | cytosol_0 | 3.1.3.5 | Psychrobacter_sp._A36_bc80__testmultiplegenomes.RAST.CDS.1174 or (Psychrobacter_sp._A36_bc80__testmultiplegenomes.RAST.CDS.1816 or Psychrobacter_sp._A36_bc80__testmultiplegenomes.RAST.CDS.1815) | -
ATP:N-ribosylnicotinamide 5'-phosphotransferase | ATP + N-Ribosylnicotinamide -> ADP + H+ + Nicotinamide ribonucleotide | cytosol_0 | 2.7.1.22 | Psychrobacter_sp._A36_bc80__testmultiplegenomes.RAST.CDS.2691 or Psychrobacter_sp._A36_bc80__testmultiplegenomes.RAST.CDS.1447 or Psychrobacter_sp._A36_bc80__testmultiplegenomes.RAST.CDS.1446 | -
nicotinamide D ribonucleotide diphosphate phospho alpha D ribosyltransferase | PPi + Nicotinamide ribonucleotide <-> PRPP + Nicotinamide | cytosol_0 | 2.4.2.12 | Psychrobacter_sp._A36_bc80__testmultiplegenomes.RAST.CDS.1248 or Psychrobacter_sp._A36_bc80__testmultiplegenomes.RAST.CDS.1247 | -
Nicotinate nucleotide pyrophosphate phosphoribosyltransferase carboxylating | H+ + PRPP + Quinolinate -> CO2 + PPi + Nicotinate ribonucleotide | cytosol_0 | 2.4.2.19 | Psychrobacter_sp._A36_bc80__testmultiplegenomes.RAST.CDS.3613 | -
Nicotinate D-ribonucleotide phosphohydrolase | H2O + Nicotinate ribonucleotide -> Phosphate + Nicotinate D-ribonucleoside | cytosol_0 | 3.1.3.5 | (Psychrobacter_sp._A36_bc80__testmultiplegenomes.RAST.CDS.1815 or Psychrobacter_sp._A36_bc80__testmultiplegenomes.RAST.CDS.1816) or Psychrobacter_sp._A36_bc80__testmultiplegenomes.RAST.CDS.1174 or Psychrobacter_sp._A36_bc80__testmultiplegenomes.RAST.CDS.363 | -
ATP:nicotinamide-nucleotide adenylyltransferase | ATP + Nicotinate ribonucleotide <-> PPi + Deamido-NAD | cytosol_0 | 2.7.7.1, 2.7.7.18 | Psychrobacter_sp._A36_bc80__testmultiplegenomes.RAST.CDS.289 | -
deamido NAD plus ammonia ligase AMP forming | ATP + NH3 + Deamido-NAD -> NAD + PPi + AMP + 2 H+ | cytosol_0 | 6.3.1.5, 6.3.5.1 | Psychrobacter_sp._A36_bc80__testmultiplegenomes.RAST.CDS.174 or Psychrobacter_sp._A36_bc80__testmultiplegenomes.RAST.CDS.173 | -
Nicotinate D ribonucleotide diphosphate phosphoribosyltransferase | PPi + Nicotinate ribonucleotide <-> PRPP + Niacin | cytosol_0 | 2.4.2.11 | Psychrobacter_sp._A36_bc80__testmultiplegenomes.RAST.CDS.2238 | -
nicotinic acid mononucleotide pyrophosphorylase | H2O + ATP + PRPP + Niacin -> ADP + Phosphate + PPi + H+ + Nicotinate ribonucleotide | cytosol_0 | 2.4.2.11, 6.3.4.21 | Psychrobacter_sp._A36_bc80__testmultiplegenomes.RAST.CDS.2238 | -
ATP:nicotinamide-nucleotide adenylyltransferase | ATP + Nicotinamide ribonucleotide -> NAD + PPi | cytosol_0 | 2.7.7.1, 2.7.7.18 | (Psychrobacter_sp._A36_bc80__testmultiplegenomes.RAST.CDS.1447 or Psychrobacter_sp._A36_bc80__testmultiplegenomes.RAST.CDS.1446) or (Psychrobacter_sp._A36_bc80__testmultiplegenomes.RAST.CDS.1250 or Psychrobacter_sp._A36_bc80__testmultiplegenomes.RAST.CDS.1249) or Psychrobacter_sp._A36_bc80__testmultiplegenomes.RAST.CDS.289 | -
L aspartate oxygen oxidoreductase | O2 + L-Aspartate -> H2O2 + H+ + Iminoaspartate | cytosol_0 | 1.4.3.16 | Psychrobacter_sp._A36_bc80__testmultiplegenomes.RAST.CDS.3616 | -
glycerone phosphate iminosuccinate alkyltransferase cyclizing | Glycerone-phosphate + Iminoaspartate -> 2 H2O + Phosphate + Quinolinate | cytosol_0 | 2.5.1.72 | Psychrobacter_sp._A36_bc80__testmultiplegenomes.RAST.CDS.3615 | -

Genes: Psychrobacter_sp._A36_bc80__testmultiplegenomes.RAST.CDS.3709, Psychrobacter_sp._A36_bc80__testmultiplegenomes.RAST.CDS.3186, Psychrobacter_sp._A36_bc80__testmultiplegenomes.RAST.CDS.3710, Psychrobacter_sp._A36_bc80__testmultiplegenomes.RAST.CDS.3706, Psychrobacter_sp._A36_bc80__testmultiplegenomes.RAST.CDS.3707, Psychrobacter_sp._A36_bc80__testmultiplegenomes.RAST.CDS.3708, Psychrobacter_sp._A36_bc80__testmultiplegenomes.RAST.CDS.2021, Psychrobacter_sp._A36_bc80__testmultiplegenomes.RAST.CDS.2020, Psychrobacter_sp._A36_bc80__testmultiplegenomes.RAST.CDS.3615, Psychrobacter_sp._A36_bc80__testmultiplegenomes.RAST.CDS.1815, Psychrobacter_sp._A36_bc80__testmultiplegenomes.RAST.CDS.1816, Psychrobacter_sp._A36_bc80__testmultiplegenomes.RAST.CDS.1174, Psychrobacter_sp._A36_bc80__testmultiplegenomes.RAST.CDS.363, Psychrobacter_sp._A36_bc80__testmultiplegenomes.RAST.CDS.3613, Psychrobacter_sp._A36_bc80__testmultiplegenomes.RAST.CDS.1248, Psychrobacter_sp._A36_bc80__testmultiplegenomes.RAST.CDS.1247, Psychrobacter_sp._A36_bc80__testmultiplegenomes.RAST.CDS.289, Psychrobacter_sp._A36_bc80__testmultiplegenomes.RAST.CDS.1447, Psychrobacter_sp._A36_bc80__testmultiplegenomes.RAST.CDS.1446, Psychrobacter_sp._A36_bc80__testmultiplegenomes.RAST.CDS.1250, Psychrobacter_sp._A36_bc80__testmultiplegenomes.RAST.CDS.1249, Psychrobacter_sp._A36_bc80__testmultiplegenomes.RAST.CDS.2238, Psychrobacter_sp._A36_bc80__testmultiplegenomes.RAST.CDS.2198, Psychrobacter_sp._A36_bc80__testmultiplegenomes.RAST.CDS.2691, Psychrobacter_sp._A36_bc80__testmultiplegenomes.RAST.CDS.3616, Psychrobacter_sp._A36_bc80__testmultiplegenomes.RAST.CDS.174, Psychrobacter_sp._A36_bc80__testmultiplegenomes.RAST.CDS.173

Subsystem: Nicotinate and nicotinamide metabolism